beta-Alanine metabolism in Listeria monocytogenes SLCC2378
Subsystem of Path2Models BMID000000142177, a genome-scale metabolic model of Listeria monocytogenes SLCC2378. It holds 4 reactions and 5 genes.
The model assigns no subsystems; reactions are grouped by the KEGG pathway of their KEGG reaction, so a group may be only a fragment of its pathway. Arrows are two-way because the pipeline did not curate directions.

reaction | equation | compartment | EC | gene rule | PMID
(R)-Pantoate:beta-alanine ligase (AMP-forming) | H(+) + diphosphate(3-) + AMP + (R)-pantothenate <-> beta-alanine zwitterion + ATP + (R)-pantoate | intracellular | 6.3.2.1 | LMOSLCC2378_1924 | -
L-aspartate 1-carboxy-lyase (beta-alanine-forming) | H(+) + L-aspartate(1-) <-> CO(2) + beta-alanine zwitterion | intracellular | 4.1.1.11, 4.1.1.15 | LMOSLCC2378_2367 or LMOSLCC2378_2436 or LMOSLCC2378_1923 | -
3-Oxopropanoate:NAD+ oxidoreductase (decarboxylating, CoA-acetylating) | CoA + 3-oxopropanoate + NAD(+) <-> NADH(2-) + CO(2) + acetyl-CoA(4-) | intracellular | 1.2.1.-, 1.2.1.18, 1.2.1.27 | LMOSLCC2378_0393 | -
3-Oxopropanoate:NADP+ oxidoreductase (decarboxylating, CoA-acetylating) | CO(2) + acetyl-CoA(4-) + NADPH <-> CoA + 3-oxopropanoate + NADP(+) | intracellular | 1.2.1.-, 1.2.1.18 | LMOSLCC2378_0393 | -